CA (cumbof/muODE): glycolysis IV (plant cytosol)
Organism: an organism or community that the file does not name
37 reactions and 9 genes.

1. 2-phospho-D-glycerate hydro-lyase (phosphoenolpyruvate-forming) (rxn00459_c0), EC 4.2.1.11
   2-Phospho-D-glycerate ⇌ H2O + Phosphoenolpyruvate  (cytosol)
   Genes: AAVN02000009_1_48

2. ATP:pyruvate 2-O-phosphotransferase (rxn00148_c0), EC 2.7.1.40
   H+ + ADP + Phosphoenolpyruvate → ATP + Pyruvate  (cytosol)
   Genes: AAVN02000004_1_28

3. GTP:pyruvate 2-O-phosphotransferase (rxn00304_c0), EC 2.7.1.40
   H+ + Phosphoenolpyruvate + GDP → Pyruvate + GTP  (cytosol)
   Genes: AAVN02000004_1_28

4. CTP:pyruvate 2-O-phosphotransferase (rxn00411_c0), EC 2.7.1.40
   H+ + Phosphoenolpyruvate + CDP → Pyruvate + CTP  (cytosol)
   Genes: AAVN02000004_1_28

5. CTP:D-fructose-6-phosphate 1-phosphotransferase (rxn00554_c0), EC 2.7.1.11
   CTP + D-fructose-6-phosphate → H+ + CDP + D-fructose-1,6-bisphosphate  (cytosol)
   Genes: AAVN02000003_1_69

6. D-fructose-1,6-bisphosphate D-glyceraldehyde-3-phosphate-lyase (glycerone-phosphate-forming) (rxn00786_c0), EC 4.1.2.13
   D-fructose-1,6-bisphosphate ⇌ Glycerone-phosphate + Glyceraldehyde3-phosphate  (cytosol)
   Genes: AAVN02000002_1_6 or AAVN02000003_1_32

7. D-glyceraldehyde-3-phosphate aldose-ketose-isomerase (rxn00747_c0), EC 5.3.1.1
   Glyceraldehyde3-phosphate ⇌ Glycerone-phosphate  (cytosol)
   Genes: AAVN02000012_1_11

8. Sedoheptulose 1,7-bisphosphate D-glyceraldehyde-3-phosphate-lyase (rxn01334_c0), EC 4.1.2.13
   Sedoheptulose 1,7-bisphosphate ⇌ Glycerone-phosphate + D-Erythrose4-phosphate  (cytosol)
   Genes: AAVN02000002_1_6 or AAVN02000003_1_32

9. D-Fructose 1-phosphate D-glyceraldehyde-3-phosphate-lyase (rxn01870_c0), EC 4.1.2.13
   D-fructose-1-phosphate ⇌ Glycerone-phosphate + D-Glyceraldehyde  (cytosol)
   Genes: AAVN02000002_1_6 or AAVN02000003_1_32

10. beta-D-fructose-1,6-bisphosphate D-glyceraldehyde-3-phosphate-lyase (glycerone-phosphate-forming) (rxn15116_c0), EC 4.1.2.13
   1,6-di-O-phosphonato-beta-D-fructofuranose ⇌ Glycerone-phosphate + Glyceraldehyde3-phosphate  (cytosol)
   Genes: AAVN02000002_1_6 or AAVN02000003_1_32

11. D-glyceraldehyde 3-phosphate:NADP+ oxidoreductase (rxn00779_c0), EC 1.2.1.9
   H2O + NADP + Glyceraldehyde3-phosphate → 2 H+ + NADPH + 3-Phosphoglycerate  (cytosol)

12. ATP:3-phospho-D-glycerate 1-phosphotransferase (rxn01100_c0), EC 2.7.2.3
   ATP + 3-Phosphoglycerate ⇌ ADP + 1,3-Bisphospho-D-glycerate  (cytosol)
   Genes: AAVN02000012_1_12

13. D-Glyceraldehyde-3-phosphate:NAD+ oxidoreductase(phosphorylating) (rxn00781_c0), EC 1.2.1.12
   Phosphate + NAD + Glyceraldehyde3-phosphate ⇌ H+ + NADH + 1,3-Bisphospho-D-glycerate  (cytosol)
   Genes: AAVN02000012_1_13

14. 2-Phospho-D-glycerate 2,3-phosphomutase (rxn01106_c0), EC 5.4.2.12
   2-Phospho-D-glycerate ⇌ 3-Phosphoglycerate  (cytosol)
   Genes: AAVN02000012_1_10

15. CTP:Sedoheptulose 7-phosphate 1-phosphotransferase (rxn01346_c0), EC 2.7.1.11
   CTP + Sedoheptulose7-phosphate → H+ + CDP + Sedoheptulose 1,7-bisphosphate  (cytosol)
   Genes: AAVN02000003_1_69

16. CTP:D-Tagatose 6-phosphate 1-phosphotransferase (rxn02315_c0), EC 2.7.1.11
   CTP + D-Tagatose 6-phosphate → H+ + CDP + D-Tagatose 1,6-biphosphate  (cytosol)
   Genes: AAVN02000003_1_69

17. CTP:D-fructose-6-phosphate 1-phosphotransferase (rxn15063_c0), EC 2.7.1.11
   CTP + 6-O-phosphonato-beta-D-fructofuranose → H+ + CDP + 1,6-di-O-phosphonato-beta-D-fructofuranose  (cytosol)
   Genes: AAVN02000003_1_69

18. UTP:pyruvate 2-O-phosphotransferase (rxn00460_c0), EC 2.7.1.40
   H+ + UDP + Phosphoenolpyruvate → Pyruvate + UTP  (cytosol)
   Genes: AAVN02000004_1_28

19. UTP:D-fructose-6-phosphate 1-phosphotransferase (rxn00556_c0), EC 2.7.1.11
   UTP + D-fructose-6-phosphate → H+ + UDP + D-fructose-1,6-bisphosphate  (cytosol)
   Genes: AAVN02000003_1_69

20. UTP:Sedoheptulose 7-phosphate 1-phosphotransferase (rxn01347_c0), EC 2.7.1.11
   UTP + Sedoheptulose7-phosphate → H+ + UDP + Sedoheptulose 1,7-bisphosphate  (cytosol)
   Genes: AAVN02000003_1_69

21. UTP:D-Tagatose 6-phosphate 1-phosphotransferase (rxn02316_c0), EC 2.7.1.11
   UTP + D-Tagatose 6-phosphate → H+ + UDP + D-Tagatose 1,6-biphosphate  (cytosol)
   Genes: AAVN02000003_1_69

22. UTP:D-fructose-6-phosphate 1-phosphotransferase (rxn15065_c0), EC 2.7.1.11
   UTP + 6-O-phosphonato-beta-D-fructofuranose → H+ + UDP + 1,6-di-O-phosphonato-beta-D-fructofuranose  (cytosol)
   Genes: AAVN02000003_1_69

23. ITP:pyruvate 2-O-phosphotransferase (rxn00517_c0), EC 2.7.1.40
   H+ + Phosphoenolpyruvate + IDP → Pyruvate + ITP  (cytosol)
   Genes: AAVN02000004_1_28

24. ITP:D-fructose-6-phosphate 1-phosphotransferase (rxn00557_c0), EC 2.7.1.11
   ITP + D-fructose-6-phosphate → H+ + IDP + D-fructose-1,6-bisphosphate  (cytosol)
   Genes: AAVN02000003_1_69

25. ITP:Sedoheptulose 7-phosphate 1-phosphotransferase (rxn01348_c0), EC 2.7.1.11
   ITP + Sedoheptulose7-phosphate → H+ + IDP + Sedoheptulose 1,7-bisphosphate  (cytosol)
   Genes: AAVN02000003_1_69

26. ITP:D-Tagatose 6-phosphate 1-phosphotransferase (rxn02317_c0), EC 2.7.1.11
   ITP + D-Tagatose 6-phosphate → H+ + IDP + D-Tagatose 1,6-biphosphate  (cytosol)
   Genes: AAVN02000003_1_69

27. ITP:D-fructose-6-phosphate 1-phosphotransferase (rxn15066_c0), EC 2.7.1.11
   ITP + 6-O-phosphonato-beta-D-fructofuranose → H+ + IDP + 1,6-di-O-phosphonato-beta-D-fructofuranose  (cytosol)
   Genes: AAVN02000003_1_69

28. dATP:pyruvate 2-O-phosphotransferase (rxn00840_c0), EC 2.7.1.40
   H+ + Phosphoenolpyruvate + dADP → Pyruvate + dATP  (cytosol)
   Genes: AAVN02000004_1_28

29. dGTP:pyruvate 2-O-phosphotransferase (rxn01354_c0), EC 2.7.1.40
   H+ + Phosphoenolpyruvate + dGDP → Pyruvate + dGTP  (cytosol)
   Genes: AAVN02000004_1_28

30. NTP:pyruvate O2-phosphotransferase (rxn01667_c0), EC 2.7.1.40
   H+ + Phosphoenolpyruvate + NDP → Pyruvate + NTP  (cytosol)
   Genes: AAVN02000004_1_28

31. ATP:D-fructose-6-phosphate 1-phosphotransferase (rxn00545_c0), EC 2.7.1.11
   ATP + D-fructose-6-phosphate → H+ + ADP + D-fructose-1,6-bisphosphate  (cytosol)
   Genes: AAVN02000003_1_69

32. diphosphate:D-fructose-6-phosphate 1-phosphotransferase (rxn00551_c0), EC 2.7.1.90
   PPi + D-fructose-6-phosphate → Phosphate + H+ + D-fructose-1,6-bisphosphate  (cytosol)
   Genes: AAVN02000003_1_69

33. ATP:Sedoheptulose 7-phosphate 1-phosphotransferase (rxn01343_c0), EC 2.7.1.11
   ATP + Sedoheptulose7-phosphate → H+ + ADP + Sedoheptulose 1,7-bisphosphate  (cytosol)
   Genes: AAVN02000003_1_69

34. ATP:D-tagatose-6-phosphate 1-phosphotransferase (rxn02314_c0), EC 2.7.1.11
   ATP + D-Tagatose 6-phosphate → H+ + ADP + D-Tagatose 1,6-biphosphate  (cytosol)
   Genes: AAVN02000003_1_69

35. 3-Phospho-D-erythronate hydro-lyase (rxn02936_c0), EC 4.2.1.11
   3-Phospho-D-erythronate ⇌ H2O + Phosphoenol-4-deoxy-3-tetrulosonate  (cytosol)
   Genes: AAVN02000009_1_48

36. diphosphate:beta-D-fructose-6-phosphate 1-phosphotransferase (rxn15298_c0), EC 2.7.1.90
   PPi + 6-O-phosphonato-beta-D-fructofuranose → Phosphate + H+ + 1,6-di-O-phosphonato-beta-D-fructofuranose  (cytosol)
   Genes: AAVN02000003_1_69

37. ATP:D-fructose-6-phosphate 1-phosphotransferase (rxn15493_c0), EC 2.7.1.11
   ATP + 6-O-phosphonato-beta-D-fructofuranose → H+ + ADP + 1,6-di-O-phosphonato-beta-D-fructofuranose  (cytosol)
   Genes: AAVN02000003_1_69

Genes: AAVN02000004_1_28, AAVN02000009_1_48, AAVN02000003_1_69, AAVN02000012_1_11, AAVN02000012_1_13, AAVN02000002_1_6, AAVN02000003_1_32, AAVN02000012_1_12, AAVN02000012_1_10